One subsystem of E. coli iJR904 (bioasp/meneco-pp), a genome-scale metabolic model of an organism or community that the file does not name: 9 reactions.
The model file names no subsystems; reactions are grouped by the subsystem or pathway that their identifiers have in BiGG, VMH, KEGG or MetaCyc, so a group may be only a fragment of its pathway.

- ser-L + 5,6,7,8-Tetrahydrofolate <-> 5,10-Methylenetetrahydrofolate + H2O + Glycine in the cytosol. Glycine hydroxymethyltransferase, reversible (EC 2.1.2.1), no gene assigned.
- Acetyl-CoA + Glycine <-> L-2-Amino-3-oxobutanoate + Coenzyme A in the cytosol. Glycine C-acetyltransferase (EC 2.3.1.29, 2.3.1.37), no gene assigned.
- ATP C10H12N5O13P3 + (R)-Glycerate -> ADP C10H12N5O10P2 + H+ + D-Glycerate 2-phosphate in the cytosol. Glycerate kinase (EC 2.7.1.165, 2.7.1.31), no gene assigned.
- Nicotinamide adenine dinucleotide phosphate + ser-L <-> H+ + Nicotinamide adenine dinucleotide phosphate - reduced + 2-Aminomalonate semialdehyde in the cytosol. L-serine dehydrogenase (EC 1.1.1.276), no gene assigned.
- 3-Phospho-D-glycerate + Nicotinamide adenine dinucleotide -> H+ + 3-Phosphohydroxypyruvate + Nicotinamide adenine dinucleotide - reduced in the cytosol. Phosphoglycerate dehydrogenase (EC 1.1.1.95), no gene assigned.
- 3-Phosphohydroxypyruvate + glu-L -> 2-Oxoglutarate + pser-L in the cytosol. Phosphoserine transaminase (EC 2.6.1.52), no gene assigned.
- H2O + pser-L -> Phosphate + ser-L in the periplasm. Phospho-L-serine phosphatase (periplasmic) (EC 3.1.3.3), no gene assigned.
- ser-D -> Pyruvate + Ammonium in the cytosol. D-serine deaminase (EC 4.3.1.18), no gene assigned.
- Nicotinamide adenine dinucleotide + thr-L -> L-2-Amino-3-oxobutanoate + H+ + Nicotinamide adenine dinucleotide - reduced in the cytosol. L-threonine dehydrogenase (EC 1.1.1.103), no gene assigned.

Subsystem: Glycine and Serine Metabolism